AGORA2 Escherichia coli O157 H7 str 1125: genome-scale metabolic model of Escherichia coli O157 H7 str 1125 (version 2.01)
AGORA2 reconstructs the metabolism of human-associated microbes: drafts from KBase/ModelSEED refined with the DEMETER pipeline (Heinken et al. 2023, PMID 36658342).

The model has 3146 reactions, 2581 metabolites and 896 genes. Metabolites by compartment: cytosol 1483, extracellular space 549, periplasm 549.

Subsystems (reactions, genes):
- Transport, periplasmatic: 1132, 0
- Exchange/demand reaction: 571, 105
- Glycerophospholipid metabolism: 190, 30
- Drug metabolism: 184, 5
- Fatty acid synthesis: 126, 10
- Nucleotide interconversion: 76, 46
- Arginine and proline metabolism: 36, 36
- Cell wall biosynthesis: 36, 22
- Reactions with no subsystem: 36, 14
- Glycolysis/gluconeogenesis: 33, 42
- Lipopolysaccharide biosynthesis: 30, 22
- Valine, leucine, and isoleucine metabolism: 29, 28
- Ubiquinone and other terpenoid-quinone biosynthesis: 27, 17
- Phenylalanine metabolism: 25, 24
- Pentose phosphate pathway: 25, 20
- Pyruvate metabolism: 24, 35
- Folate metabolism: 24, 19
- Citric acid cycle: 23, 31
- Pyrimidine synthesis: 23, 17
- Methionine and cysteine metabolism: 20, 22
- Vitamin B12 metabolism: 20, 13
- Starch and sucrose metabolism: 20, 14
- Glycine, serine, alanine, and threonine metabolism: 20, 23
- Fructose and mannose metabolism: 19, 23
- Peptide metabolism: 18, 7
- NAD metabolism: 18, 16
- Biotin metabolism: 17, 9
- Terpenoid backbone biosynthesis: 16, 9
- Lysine metabolism: 15, 12
- Vitamin B6 metabolism: 14, 15
- Purine catabolism: 14, 15
- Pentose and glucuronate interconversions: 14, 14
- Thiamine metabolism: 14, 14
- Vitamin B2 metabolism: 14, 13
- Aminosugar metabolism: 13, 13
- Histidine metabolism: 13, 10
- Glyoxylate and dicarboxylate metabolism: 13, 19
- CoA synthesis: 12, 11
- Purine synthesis: 12, 10
- Pyrimidine catabolism: 12, 7
- Propanoate metabolism: 11, 13
- Tryptophan metabolism: 11, 12
- Glutamate metabolism: 10, 15
- Fatty acid oxidation: 10, 10
- Alanine and aspartate metabolism: 10, 12
- Heme synthesis: 9, 8
- Butanoate metabolism: 8, 7
- Glutathione metabolism: 8, 12
- Galactose metabolism: 8, 9
- Urea cycle: 7, 10
- Sulfur metabolism: 7, 9
- Ascorbate and aldarate metabolism: 6, 4
- Nitrogen metabolism: 6, 3
- Tyrosine metabolism: 5, 6
- Unassigned: 5, 3
- Nucleotide salvage pathway: 4, 4
- Others: 4, 4
- Cholesterol metabolism: 4, 3
- Bile acid metabolism: 3, 0
- Tetrahydrobiopterin metabolism: 3, 2
- Plant polysaccharide degradation: 3, 1
- Inositol phosphate metabolism: 3, 1
- ROS detoxification: 3, 8
- Aminobenzoate degradation: 2, 2
- Beta-alanine metabolism: 2, 2
- Biosynthesis of siderophore group nonribosomal peptides: 2, 2
- Nucleotide sugar metabolism: 2, 2
- tRNA Charging: 2, 2
- Carbon fixation pathways in prokaryotes: 1, 2
- Benzoate degradation: 1, 0
- Transport, extracellular: 1, 0
- Heparan sulfate degradation: 1, 2
- Miscellaneous: 1, 2
- Squalene and cholesterol synthesis: 1, 1
- Oxidative phosphorylation: 1, 1
- Lipoate metabolism: 1, 1
- Selenoamino acid metabolism: 1, 1
- Naphthalene degradation: 1, 1